De Novo Triacylglycerol Biosynthesis TG(20:0/12:0/18:0) (SMP0100996, PW102036)

Organism: Mus musculus
Category: Metabolic
Propagated by homology from PW027086

Summary
A triglyceride (TG, triacylglycerol, TAG, or triacylglyceride) is an ester derived from glycerol and three fatty acids. Triglycerides are the main constituents of body fat in humans and other animals, as well as vegetable fat. They are also present in the blood to enable the bidirectional transference of adipose fat and blood glucose from the liver, and are a major component of human skin oils (Wikipedia). De novo biosynthesis of triglycerides is also known as the phosphatidic acid pathway, and it is mainly associated with the liver and adipose tissue. All membrane-localized enzymes are coloured dark green in the image. First, dihydroxyacetone phosphate (or glycerone phosphate) from glycolysis is used by the cytosolic enzyme glycerol-3-phosphate dehydrogenase [NAD(+)] to synthesize sn-glycerol 3-phosphate. Second, the mitochondrial outer membrane enzyme glycerol-3-phosphate acyltransferase esterifies an acyl-group to the sn-1 position of sn-glycerol 3-phosphate to form 1-acyl-sn-glycerol 3-phosphate (lysophosphatidic acid or LPA). The next three steps are localized to the endoplasmic reticulum membrane. The enzyme 1-acyl-sn-glycerol-3-phosphate acyltransferase converts LPA into phosphatidic acid (1,2-diacyl-sn-glycerol 3-phosphate) by esterifying an acyl-group to the sn-2 position of the glycerol backbone. Next, magnesium-dependent phosphatidate phosphatase catalyzes the conversion of phosphatidic acid into diacylglycerol. Last, the enzyme diacylglycerol O-acyltransferase synthesizes triacylglycerol from diacylglycerol and a fatty acyl-CoA.

Proteins
Diacylglycerol O-acyltransferase 1 (Dgat1, Q9Z2A7); Glycerol-3-phosphate acyltransferase 1, mitochondrial (Gpam, Q61586); Phosphatidate phosphatase LPIN1 (Lpin1, Q91ZP3); 1-acyl-sn-glycerol-3-phosphate acyltransferase beta (Agpat2, Q8K3K7); Glycerol-3-phosphate dehydrogenase [NAD(+)], cytoplasmic (Gpd1, P13707)

Metabolites
Coenzyme A; DG(20:0/12:0/0:0); Dihydroxyacetone phosphate; Eicosanoyl-CoA; Glycerol 3-phosphate; Hydrogen Ion; LPA(20:0/0:0); Lauroyl-CoA; NAD; NADH; PA(20:0/12:0); Phosphate; Stearoyl-CoA; TG(20:0/12:0/18:0); Water

Reactions
1. NADH + Dihydroxyacetone phosphate + Hydrogen Ion => NAD + Glycerol 3-phosphate; enzyme: Glycerol-3-phosphate dehydrogenase [NAD(+)], cytoplasmic (Gpd1)
2. Eicosanoyl-CoA + Glycerol 3-phosphate => Coenzyme A + LPA(20:0/0:0); enzyme: Glycerol-3-phosphate acyltransferase 1, mitochondrial (Gpam)
3. Transport: LPA(20:0/0:0) [Mitochondrial Outer Membrane] => LPA(20:0/0:0) [Endoplasmic Reticulum Membrane]
4. LPA(20:0/0:0) + Lauroyl-CoA => Coenzyme A + PA(20:0/12:0); enzyme: 1-acyl-sn-glycerol-3-phosphate acyltransferase beta (Agpat2)
5. Water + PA(20:0/12:0) => DG(20:0/12:0/0:0) + Phosphate; enzyme: Phosphatidate phosphatase LPIN1 (Lpin1)
6. Stearoyl-CoA + DG(20:0/12:0/0:0) => Coenzyme A + TG(20:0/12:0/18:0); enzyme: Diacylglycerol O-acyltransferase 1 (Dgat1)

Linked pathways
Glycolysis via Dihydroxyacetone phosphate

References
PMID 8944226